Drug metabolism - cytochrome P450 in Lactobacillus sp. UMNPBX12
Subsystem of Lactobacillus sp. UMNPBX12 (Tjmoutinho/Lactobacillus), a genome-scale metabolic model of Lactobacillus sp. UMNPBX12. It holds 3 reactions and 1 gene.
The model file names no subsystems; reactions are grouped by the subsystem or pathway that their identifiers have in BiGG, VMH, KEGG or MetaCyc, so a group may be only a fragment of its pathway.

reaction | equation | compartment | EC | gene rule | PMID
4-hydroxy-5-phenyltetrahydro-1,3-oxazin-2-one:NAD+ oxidoreductase | NAD + 4-Hydroxy-5-phenyltetrahydro-1,3-oxazin-2-one <=> NADH + H+ + 5-Phenyl-1,3-oxazinane-2,4-dione | cytosol | 1.1.1.1 | 2042035_._3_._peg_._895 | -
alcophosphamide:NAD+ oxidoreductase | NADH + H+ + Aldophosphamide <=> NAD + Alcophosphamide | cytosol | 1.1.1.1 | 2042035_._3_._peg_._895 | -
2-phenyl-1,3-propanediol monocarbamate:NAD+ oxidoreductase | NAD + 2-Phenyl-1,3-propanediol monocarbamate <=> NADH + H+ + 3-Carbamoyl-2-phenylpropionaldehyde | cytosol | 1.1.1.1 | 2042035_._3_._peg_._895 | -